Pentose and glucuronate interconversions in Lacticaseibacillus rhamnosus
Subsystem of Lactobacillus rhamnosus L34 (Tjmoutinho/Lactobacillus), a genome-scale metabolic model of Lacticaseibacillus rhamnosus. It holds 16 reactions and 20 genes.
The model file names no subsystems; reactions are grouped by the subsystem or pathway that their identifiers have in BiGG, VMH, KEGG or MetaCyc, so a group may be only a fragment of its pathway.

1. ATP:D-ribulose 5-phosphotransferase, EC 2.7.1.16, 2.7.1.47
   ATP + D-Ribulose <=> ADP + H+ + D-Ribulose5-phosphate  (cytosol)
   Genes: 1390384_._3_._peg_._1935 or 1390384_._3_._peg_._2530

2. D-xylose aldose-ketose-isomerase, EC 5.3.1.5
   Xylose <=> D-Lyxulose  (cytosol)
   Genes: 1390384_._3_._peg_._703 or 1390384_._3_._peg_._751

3. UTP:alpha-D-glucose-1-phosphate uridylyltransferase, EC 2.7.7.9
   UTP + Glucose-1-phosphate <=> PPi + UDP-glucose  (cytosol)
   Genes: 1390384_._3_._peg_._778

4. rxn05122, EC 3.2.1.67
   H2O + Digalacturonate <=> 2 D-Galacturonate  (cytosol)
   Genes: 1390384_._3_._peg_._1840

5. D-Galacturonate aldose-ketose-isomerase, EC 5.3.1.12
   D-Galacturonate <=> D-Tagaturonate  (cytosol)
   Genes: 1390384_._3_._peg_._2225

6. ATP:L-xylulose 1-phosphotransferase, EC 2.7.1.5
   ATP + L-Lyxulose <=> ADP + H+ + L-Xylulose 1-phosphate  (cytosol)
   Genes: 1390384_._3_._peg_._1914 or 1390384_._3_._peg_._1920

7. L-xylulose 1-phosphate glycolaldehyde-lyase (glycerone-phosphate-forming), EC 4.1.2.19
   L-Xylulose 1-phosphate <=> Glycerone-phosphate + Glycolaldehyde  (cytosol)
   Genes: 1390384_._3_._peg_._2370

8. D-Mannonate:NAD+ 5-oxidoreductase, EC 1.1.1.57
   NAD + D-Mannonate <=> NADH + H+ + D-Fructuronate  (cytosol)
   Genes: 1390384_._3_._peg_._2227

9. D-glucuronate aldose-ketose-isomerase, EC 5.3.1.12
   Glucuronate <=> D-Fructuronate  (cytosol)
   Genes: 1390384_._3_._peg_._2225

10. L-Arabitol:NADP+ 1-oxidoreductase, EC 1.1.1.21
   NADP + L-Lyxitol <=> NADPH + H+ + L-Arabinose  (cytosol)
   Genes: 1390384_._3_._peg_._2423

11. L-Arabinose aldose-ketose-isomerase, EC 5.3.1.4
   L-Arabinose <=> L-Ribulose  (cytosol)
   Genes: 1390384_._3_._peg_._1934 or 1390384_._3_._peg_._2492

12. ATP:L-ribulose 5-phosphotransferase, EC 2.7.1.16
   ATP + L-Ribulose <=> ADP + H+ + L-ribulose-5-phosphate  (cytosol)
   Genes: 1390384_._3_._peg_._1935

13. L-ribulose-5-phosphate 4-epimerase, EC 5.1.3.4
   L-ribulose-5-phosphate <=> D-Xylulose5-phosphate  (cytosol)
   Genes: 1390384_._3_._peg_._1933 or 1390384_._3_._peg_._1993

14. L-ribulose-5-phosphate 3-epimerase, EC 5.-.-.-, 5.1.3.1, 5.1.3.22
   L-ribulose-5-phosphate <=> L-Xylulose 5-phosphate  (cytosol)
   Genes: 1390384_._3_._peg_._2755 or 1390384_._3_._peg_._41

15. D-mannonate hydro-lyase, EC 4.2.1.8
   D-Mannonate => H2O + 2-keto-3-deoxygluconate  (cytosol)
   Genes: 1390384_._3_._peg_._2226

16. 2-Dehydro-3-deoxy-D-gluconate:NAD+ 5-oxidoreductase, EC 1.1.1.125, 1.1.1.127
   NAD + 2-keto-3-deoxygluconate <=> NADH + H+ + 2,5-Diketo-3-deoxy-D-gluconate  (cytosol)
   Genes: 1390384_._3_._peg_._1948 or 1390384_._3_._peg_._1948